One subsystem of AGORA2 Escherichia coli 1 2741, a genome-scale metabolic model of Escherichia coli 1 2741, version 2.01: 15 reactions and 21 genes.

reaction | equation | compartment | EC | gene rule | PMID
4-amino-5-hydroxymethyl-2-methylpyrimidine synthetase | 5-amino-1-(5-phospho-D-ribosyl)imidazole + H2O => 4-Amino-5-hydroxymethyl-2-methylpyrimidine + glycolaldehyde + 0.5 O2 + phosphate | cytosol | - | EC12741_RS07370 | -
hydroxymethylpyrimidine kinase (ATP) | 4-Amino-5-hydroxymethyl-2-methylpyrimidine + ATP => 4-Amino-2-methyl-5-phosphomethylpyrimidine + ADP + H+ | cytosol | 2.7.1.49 | EC12741_RS15840 | -
phosphomethylpyrimidine kinase | 4-Amino-2-methyl-5-phosphomethylpyrimidine + ATP => 2-Methyl-4-amino-5-hydroxymethylpyrimidine diphosphate + ADP | cytosol | 2.7.4.7 | 869669.4.2293_18.peg | -
thiamine-phosphate diphosphorylase | 2-Methyl-4-amino-5-hydroxymethylpyrimidine diphosphate + 4-Methyl-5-(2-phosphoethyl)-thiazole + H+ => Diphosphate + Thiamin monophosphate | cytosol | 2.5.1.3 | EC12741_RS07375 | -
Thiamin Phosphatase | H2O + Thiamin monophosphate => phosphate + Thiamin | cytosol | 3.1.3.1, 3.1.3.100, 3.1.3.2 | WP_001309561.1 | -
thiamine kinase | ATP + Thiamin => ADP + H+ + Thiamin monophosphate | cytosol | 2.7.1.89 | WP_001116585.1 or EC12741_RS23715 | -
thiamine-phosphate kinase | ATP + Thiamin monophosphate => ADP + Thiamine diphosphate | cytosol | 2.7.4.16 | EC12741_RS19150 or WP_000752118.1 | -
Thiamine-phosphate diphosphorylase | 2-Methyl-4-amino-5-hydroxymethylpyrimidine diphosphate + 4-Methyl-5-[2-(phosphonooxy)ethyl]-1,3-thiazole-2-carboxylate + 2 H+ <=> CO2 + Diphosphate + Thiamin monophosphate | cytosol | - | 869669.4.4105_5.peg | -
thiaminase | H2O + Thiamin => 4-Amino-5-hydroxymethyl-2-methylpyrimidine + 4-Methyl-5-(2-hydroxyethyl)-thiazole + H+ | cytosol | 3.5.99.2 | WP_001237071.1 or EC12741_RS03995 | -
hydroxyethylthiazole kinase | 4-Methyl-5-(2-hydroxyethyl)-thiazole + ATP => 4-Methyl-5-(2-phosphoethyl)-thiazole + ADP + H+ | cytosol | 2.7.1.50 | WP_001195625.1 or EC12741_RS15845 | -
4-amino-2-methyl-5-phosphomethylpyrimidine synthetase | 5-amino-1-(5-phospho-D-ribosyl)imidazole + H2O + NAD+ => 4-Amino-2-methyl-5-phosphomethylpyrimidine + 2 Formate + 3 H+ + NADH | cytosol | - | - | -
4-amino-2-methyl-5-phosphomethylpyrimidine synthetase | 5-amino-1-(5-phospho-D-ribosyl)imidazole + S-Adenosyl-L-methionine => 4-Amino-2-methyl-5-phosphomethylpyrimidine + carbon monoxide + 5-Deoxyadenosine + Formate + 2 H+ + L-methionine | cytosol | - | 869669.4.4106_16.peg | -
tRNA uracil 4-sulfurtransferase | Adenylyl-[ThiS protein] + S-sulfanylcysteine-[IscS protein] + NADPH <=> AMP + HS-[IscS protein] + NADP+ + Thiocarboxy-[ThiS protein] | cytosol | - | 869669.4.1586_21.peg | -
Thiazole synthase | 1-deoxy-D-xylulose 5-phosphate + Iminoglycine + Thiocarboxy-[ThiS protein] <=> 2-[(2R,5Z)-2-Carboxy-4-methylthiazol-5(2H)-ylidene]ethyl phosphate + 2 H2O + H+ + [ThiS protein] | cytosol | - | 869669.4.4102.peg | -
thiazole phosphate synthesis | ATP + L-cysteine + 1-deoxy-D-xylulose 5-phosphate + L-tyrosine => 4-Hydroxy-benzyl alcohol + 4-Methyl-5-(2-phosphoethyl)-thiazole + L-alanine + AMP + CO2 + H2O + H+ + Diphosphate | cytosol | - | (WP_001166248.1 or EC12741_RS07385) and unknown genes and EC12741_RS07380 and EC12741_RS07390 and unknown gene | -

Subsystem: Thiamine metabolism